A KEGG organism pathway
Organism: Halomonas sp. NyZ770 (Prokaryotes > Bacteria > other Gammaproteobacteria > Halomonas)
Projected from a reference pathway through KEGG orthologs, so not all of it need apply to this organism.
Only part of this genome's gene assignments is listed here.

Interactions and regulation (reference wiring, genes placed by orthology)
* tusB activates tusC.
* tusD activates tusC.

Genes
* mnmA (LG409_12700): tRNA-uridine 2-sulfurtransferase [K00566; EC 2.8.1.13]
* LG409_06750: sulfurtransferase [K01011; EC 2.8.1.1, 2.8.1.2]
* thiS (LG409_17820): sulfur carrier protein [K03154]
* moaE (LG409_09715): molybdopterin synthase catalytic subunit [K03635; EC 2.8.1.12]
* moaC (LG409_09720): cyclic pyranopterin monophosphate synthase [K03637; EC 4.6.1.17]
* moaB (LG409_16065): molybdopterin adenylyltransferase [K03638; EC 2.7.7.75]
* moaA (LG409_16130): GTP 3',8-cyclase [K03639; EC 4.1.99.22]
* tusD (LG409_08990): tRNA 2-thiouridine synthesizing protein D [K07235; EC 2.8.1.-]
* tusC (LG409_08985): tRNA 2-thiouridine synthesizing protein C [K07236]
* tusB (LG409_08980): tRNA 2-thiouridine synthesizing protein B [K07237]
* moeB (LG409_11695): molybdopterin-synthase adenylyltransferase [K21029; EC 2.7.7.80]

This pathway is Sulfur relay system - Halomonas sp. NyZ770.
KEGG pathway hany04122
Class: Genetic Information Processing > Folding, sorting and degradation
